Pyrimidine synthesis in Helicobacter pylori Hp P 2b
Subsystem of AGORA2 Helicobacter pylori Hp P 2b, a genome-scale metabolic model of Helicobacter pylori Hp P 2b, version 2.01. It holds 9 reactions and 11 genes.
Reactions are grouped by the subsystem they have in other AGORA2 strains.

- 2 ATP + L-glutamine + H2O + Bicarbonate -> 2 ADP + Carbamoyl phosphate + L-glutamate + 2 H+ + phosphate in the cytoplasm. Carbamoyl-Phosphate Synthase (Glutamine-Hydrolysing) (EC 6.3.5.5), encoded by 992099.3.1014_1.peg or 992099.3.1395_4.peg.
- L-aspartate + Carbamoyl phosphate -> N-Carbamoyl-L-aspartate + H+ + phosphate in the cytoplasm. aspartate carbamoyltransferase (EC 2.1.3.2), encoded by 992099.3.455_5.peg.
- (S)-dihydroorotate + H2O <-> N-Carbamoyl-L-aspartate + H+ in the cytoplasm. Dihydroorotase (EC 3.5.2.3), encoded by 992099.3.658_6.peg.
- ATP + L-glutamine + H2O + UTP -> ADP + CTP + L-glutamate + 2 H+ + phosphate in the cytoplasm. CTP Synthase (Glutamine) (EC 6.3.4.2), encoded by 992099.3.437_19.peg.
- (S)-dihydroorotate + Ubiquinone-8 -> Orotate + Ubiquinol-8 in the cytoplasm. dihydoorotic acid dehydrogenase (quinone8) (EC 1.3.5.2), encoded by 992099.3.529_7.peg.
- Orotate + 5-Phospho-alpha-D-ribose 1-diphosphate -> Orotidine 5-phosphate + Diphosphate in the cytoplasm. Orotidine-5-phosphate pyrophosphate phosphoribosyltransferase (EC 2.4.2.10), encoded by 992099.3.1419_13.peg.
- H+ + Orotidine 5-phosphate -> CO2 + UMP in the cytoplasm. Orotidine-5-Phosphate Decarboxylase (EC 4.1.1.23), encoded by 992099.3.84_14.peg.
- (S)-dihydroorotate + Menaquinone 8 -> Menaquinol 8 + Orotate in the cytoplasm. dihydroorotic acid (menaquinone-8) (EC 1.3.5.2), encoded by 992099.3.529_7.peg.
- alpha-D-Ribose 5-phosphate + uracil <-> H2O + Pseudouridine 5-phosphate in the cytoplasm. yUMP synthetase (EC 4.2.1.70), encoded by (unknown gene and AYS08_RS05595) or (AYS08_RS03960 and unknown genes and AYS08_RS07845 and unknown genes.